One subsystem of SRR9205627.asm1 (Gibbons-Lab/2021_microbiome_course_data), a genome-scale metabolic model of an organism or community that the file does not name: 11 reactions and 8 genes.
The model file names no subsystems; reactions are grouped by the subsystem or pathway that their identifiers have in BiGG, VMH, KEGG or MetaCyc, so a group may be only a fragment of its pathway.

1. Murein D,D-carboxypeptidase (murein5p3p) (periplasm), EC 3.4.16.4
   H2O + Two linked disacharide pentapeptide and tripeptide murein units (uncrosslinked, middle of chain) -> D-Alanine + Two linked disacharide tetrapeptide and tripeptide murein units (uncrosslinked, middle of chain)  (periplasm)
   Genes: k141_24_17
   MetaNetX MNXR143209

2. Murein polymerizing transglycosylase
   2 Undecaprenyl-diphospho-N-acetylmuramoyl-(N-acetylglucosamine)-L-ala-D-glu-meso-2,6-diaminopimeloyl-D-ala-D-ala [cytosol] -> 2 H+ [cytosol] + Two linked disacharide pentapeptide murein units (uncrosslinked, middle of chain) [periplasm] + 2 Undecaprenyl diphosphate [cytosol]
   Genes: k141_122_22 or k141_124_65 or k141_62_24 or (k141_122_22 and k141_62_24) or (k141_124_65 and k141_62_24) or (k141_130_47 and k141_62_24)
   MetaNetX MNXR143249

3. Murein crosslinking transpeptidase 1A:(A2pm->D-ala) (periplasm)
   Two linked disacharide pentapeptide murein units (uncrosslinked, middle of chain) -> D-Alanine + Two disacharide linked murein units, pentapeptide crosslinked tetrapeptide (A2pm->D-ala) (middle of chain)  (periplasm)
   Genes: k141_124_65 or k141_62_19 or k141_82_9 or (k141_124_65 and k141_82_9)
   MetaNetX MNXR101426

4. Murein D,D-carboxypeptidase (murein5px4p) (periplasm), EC 3.4.16.4
   H2O + Two disacharide linked murein units, pentapeptide crosslinked tetrapeptide (A2pm->D-ala) (middle of chain) -> D-Alanine + Two disacharide linked murein units, tetrapeptide corsslinked tetrapeptide (A2pm->D-ala) (middle of chain)  (periplasm)
   Genes: k141_24_17
   MetaNetX MNXR143206

5. Murein crosslinking transpeptidase 1B:(A2pm->A2pm) (periplasm)
   Two linked disacharide pentapeptide murein units (uncrosslinked, middle of chain) -> D-Alanyl-D-alanine + Two disacharide linked murein units, pentapeptide corsslinked tripeptide (A2pm->A2pm) (middle of chain)  (periplasm)
   Genes: k141_124_65 or k141_82_9
   MetaNetX MNXR143204

6. Murein L,D-carboxypeptidase (murein5px3p) (periplasm), EC 3.4.17.13
   H2O + Two disacharide linked murein units, pentapeptide corsslinked tripeptide (A2pm->A2pm) (middle of chain) -> D-Alanyl-D-alanine + Two disacharide linked murein units, tripeptide crosslinked tripeptide (A2pm->A2pm) (middle of chain)  (periplasm)
   MetaNetX MNXR143241

7. Murein D,D-carboxypeptidase (murein5p5p) (periplasm), EC 3.4.16.4
   H2O + Two linked disacharide pentapeptide murein units (uncrosslinked, middle of chain) -> D-Alanine + Two linked disacharide pentapeptide and tetrapeptide murein units (uncrosslinked, middle of chain)  (periplasm)
   Genes: k141_24_17
   MetaNetX MNXR101431

8. Murein D,D-carboxypeptidase (murein5p4p) (periplasm), EC 3.4.16.4
   H2O + Two linked disacharide pentapeptide and tetrapeptide murein units (uncrosslinked, middle of chain) -> D-Alanine + Two linked disacharide tetrapeptide murein units (uncrosslinked, middle of chain)  (periplasm)
   Genes: k141_24_17
   MetaNetX MNXR143208

9. Murein polymerizing transglycosylase 2 (three linked units)
   Two linked disacharide pentapeptide murein units (uncrosslinked, middle of chain) [periplasm] + Undecaprenyl-diphospho-N-acetylmuramoyl-(N-acetylglucosamine)-L-ala-D-glu-meso-2,6-diaminopimeloyl-D-ala-D-ala [cytosol] -> H+ [cytosol] + Three linked disacharide pentapeptide murein units (uncrosslinked, middle of chain) [periplasm] + Undecaprenyl diphosphate [cytosol]
   Genes: k141_122_22 or k141_124_65 or k141_44_15 or k141_62_24 or (k141_122_22 and k141_62_24) or (k141_124_65 and k141_62_24) or (k141_130_47 and k141_62_24)
   MetaNetX MNXR143250

10. Murein crosslinking transpeptidase 1A:(A2pm->D-ala) (periplasm)
   Three linked disacharide pentapeptide murein units (uncrosslinked, middle of chain) -> 2 D-Alanine + Three disacharide linked murein units (pentapeptide crosslinked tetrapeptide (A2pm->D-ala) tetrapeptide corsslinked tetrapeptide (A2pm->D-ala)) (middle of chain)  (periplasm)
   Genes: k141_124_65 or k141_62_19 or k141_82_9 or (k141_124_65 and k141_82_9)
   MetaNetX MNXR143205

11. Murein D,D-carboxypeptidase (murein5px4px4p) (periplasm), EC 3.4.16.4
   H2O + Three disacharide linked murein units (pentapeptide crosslinked tetrapeptide (A2pm->D-ala) tetrapeptide corsslinked tetrapeptide (A2pm->D-ala)) (middle of chain) -> D-Alanine + Three disacharide linked murein units (tetrapeptide crosslinked tetrapeptide (A2pm->D-ala) & tetrapeptide corsslinked tetrapeptide (A2pm->D-ala)) (middle of chain)  (periplasm)
   Genes: k141_24_17
   MetaNetX MNXR143207

Subsystem: Murein Biosynthesis